Model Exported from COBRA Toolbox (emilpaulitz/PCM): Glutathione metabolism
Organism: an organism or community that the file does not name
8 reactions and 7 genes.

1. Isocitrate:NADP+ oxidoreductase (decarboxylating) (R00267), EC 1.1.1.42
   NADP+ + Isocitrate ⇌ NADPH + CO2, carbon dioxide + alpha-Ketoglutarate, 2-Oxoglutarate  (chloroplast)

2. glutathione:NADP+ oxidoreductase (R00115), EC 1.8.1.7
   NADPH + H+, proton + Glutathione disulfide → NADP+ + 2 Glutathione  (chloroplast)
   Genes: ATJea_3G50090

3. glutathione:hydrogen-peroxide oxidoreductase (R00274), EC 1.11.1.9
   Hydrogen peroxide + 2 Glutathione → 2 H2O, water + Glutathione disulfide  (chloroplast)
   Genes: At4g31870
   Note: Imported from aragem model, gpr from Uniprot

4. L-cysteinylglycine dipeptidase (R00899), EC 3.4.11.1, 3.4.11.2, 3.4.11.23, 3.4.13.-
   H2O, water + Cys-Gly → Glycine + Cysteine  (chloroplast)
   Genes: At4g30910 or At4g30920
   Note: Imported from aragem model, gpr from Uniprot

5. gamma-L-glutamyl-L-cysteine:glycine ligase (ADP-forming) (R00497), EC 6.3.2.3
   Adenosine 5-triphosphate + Glycine + gamma-L-Glutamyl-L-cysteine → Adenosine 5-diphosphate + Orthophosphate + Glutathione + 2 H+, proton  (chloroplast)
   Genes: At5g27380
   Note: Imported from aragem model, gpr from Uniprot

6. glutathione:dehydroascorbate oxidoreductase (R01108), EC 1.8.5.1
   2 Glutathione + Dehydroascorbate → Ascorbate + Glutathione disulfide  (chloroplast)
   Genes: At5g16710
   Note: Imported from aragem model, gpr from Uniprot

7. glutathione gamma-glutamylaminopeptidase (R00494), EC 3.4.19.13
   H2O, water + Glutathione → Glutamate + Cys-Gly  (chloroplast)
   Note: Evidence and GPR from Uniprot or BRENDA

8. L-glutamate:L-cysteine gamma-ligase (ADP-forming) (R00894), EC 6.3.2.2
   Adenosine 5-triphosphate + Glutamate + Cysteine → Adenosine 5-diphosphate + Orthophosphate + gamma-L-Glutamyl-L-cysteine  (chloroplast)
   Genes: ATJea_4G29950

Genes: ATJea_3G50090, ATJea_4G29950, At4g31870, At5g27380, At4g30910, At4g30920, At5g16710